A KEGG organism pathway
Organism: Virgibacillus sp. MSP4-1 (Prokaryotes > Bacteria > Bacilli > Virgibacillus) (part 4 of 7)
The steps and any description are KEGG's general ones. This genome's genes are matched to them by orthology.

Reaction sequence 48 (genes listed for only part of it):
4) 1-Deoxy-D-xylulose 5-phosphate + Iminoglycine + Thiocarboxy-[sulfur-carrier protein] <=> 2-[(2R,5Z)-2-Carboxy-4-methylthiazol-5(2H)-ylidene]ethyl phosphate. 1-Deoxy-D-xylulose 5-phosphate + Iminoglycine + Thiocarboxy-[sulfur-carrier protein] <=> 2-[(2R,5Z)-2-Carboxy-4-methylthiazol-5(2H)-ylidene]ethyl phosphate + Sulfur-carrier protein + 2 H2O (R10247, EC 2.8.1.10). Catalysed by thiazole synthase: GWK91_05230.
5) 2-[(2R,5Z)-2-Carboxy-4-methylthiazol-5(2H)-ylidene]ethyl phosphate <=> 2-(2-Carboxy-4-methylthiazol-5-yl)ethyl phosphate (R09977, EC 5.3.99.10). Catalysed by thiazole tautomerase (transcriptional regulator TenI): tenI (GWK91_05245).
6) New starting compound: Aminoimidazole ribotide <=> 4-Amino-2-methyl-5-(phosphooxymethyl)pyrimidine. Reaction R03472. No gene is listed for this step.
7) 4-Amino-2-methyl-5-(phosphooxymethyl)pyrimidine <=> 4-Amino-5-hydroxymethyl-2-methylpyrimidine diphosphate. Reaction R04509 (thiD), as in step 3 of reaction sequence 35.
8) 4-Amino-5-hydroxymethyl-2-methylpyrimidine diphosphate + 2-(2-Carboxy-4-methylthiazol-5-yl)ethyl phosphate <=> Thiamin monophosphate. 4-Amino-5-hydroxymethyl-2-methylpyrimidine diphosphate + 2-(2-Carboxy-4-methylthiazol-5-yl)ethyl phosphate <=> Thiamin monophosphate + Diphosphate + CO2 (R10712, EC 2.5.1.3). Catalysed by thiamine-phosphate pyrophosphorylase: GWK91_02565.
9) Thiamin monophosphate <=> Thiamin diphosphate. ATP + Thiamin monophosphate <=> ADP + Thiamin diphosphate (R00617, EC 2.7.4.16). Catalysed by thiamine-monophosphate kinase: thiL (GWK91_14990).

Reaction sequence 49 (genes listed for only part of it):
1) L-Leucine <=> 4-Methyl-2-oxopentanoate. L-Leucine + 2-Oxoglutarate <=> 4-Methyl-2-oxopentanoate + L-Glutamate (R01090, EC 2.6.1.42). Catalysed by branched-chain amino acid aminotransferase: ilvE.
2) 4-Methyl-2-oxopentanoate + Enzyme N6-(lipoyl)lysine => [Dihydrolipoyllysine-residue (2-methylpropanoyl)transferase] S-(3-methylbutanoyl)dihydrolipoyllysine. 4-Methyl-2-oxopentanoate + Thiamin diphosphate <=> 3-Methyl-1-hydroxybutyl-ThPP + CO2 (R07601, EC 1.2.4.4). Catalysed by 2-oxoisovalerate dehydrogenase E1 component subunit alpha: GWK91_06870; 2-oxoisovalerate dehydrogenase E1 component subunit beta: GWK91_06865. Then: 3-Methyl-1-hydroxybutyl-ThPP + Enzyme N6-(lipoyl)lysine <=> [Dihydrolipoyllysine-residue (2-methylpropanoyl)transferase] S-(3-methylbutanoyl)dihydrolipoyllysine + Thiamin diphosphate (R07602, EC 1.2.4.4). Catalysed by 2-oxoisovalerate dehydrogenase E1 component subunit alpha: GWK91_06870; 2-oxoisovalerate dehydrogenase E1 component subunit beta: GWK91_06865.
3) [Dihydrolipoyllysine-residue (2-methylpropanoyl)transferase] S-(3-methylbutanoyl)dihydrolipoyllysine <=> 3-Methylbutanoyl-CoA + Enzyme N6-(dihydrolipoyl)lysine. 3-Methylbutanoyl-CoA + Enzyme N6-(dihydrolipoyl)lysine <=> CoA + [Dihydrolipoyllysine-residue (2-methylpropanoyl)transferase] S-(3-methylbutanoyl)dihydrolipoyllysine (R04097, EC 2.3.1.168). Catalysed by 2-oxoisovalerate dehydrogenase E2 component (dihydrolipoyl transacylase): GWK91_06860.
4) Enzyme N6-(dihydrolipoyl)lysine <=> Enzyme N6-(lipoyl)lysine. Reaction R07618 (lpdA), as in step 6 of reaction sequence 3.
5) From the product of step 3: 3-Methylbutanoyl-CoA <=> 3-Methylcrotonyl-CoA. 3-Methylbutanoyl-CoA + FAD <=> 3-Methylcrotonyl-CoA + FADH2 (R04095, EC 1.3.8.7). Catalysed by acyl-CoA dehydrogenase: GWK91_03015, GWK91_03020, GWK91_05465, GWK91_05485, GWK91_06815, GWK91_06970.
6) 3-Methylcrotonyl-CoA <=> 3-Methylglutaconyl-CoA. Reaction R04138. No gene is listed for this step.
7) 3-Methylglutaconyl-CoA <=> (S)-3-Hydroxy-3-methylglutaryl-CoA. Reaction R02085. No gene is listed for this step.
8) (S)-3-Hydroxy-3-methylglutaryl-CoA <=> Acetoacetate. (S)-3-Hydroxy-3-methylglutaryl-CoA <=> Acetyl-CoA + Acetoacetate (R01360, EC 4.1.3.4). Catalysed by hydroxymethylglutaryl-CoA lyase: GWK91_02235.

Reaction sequence 50 (genes listed for only part of it):
1) Oxaloacetate + Propanoyl-CoA <=> 2-Methylcitrate. 2-Methylcitrate + CoA <=> Propanoyl-CoA + Oxaloacetate + H2O (R00931, EC 2.3.3.5). Catalysed by 2-methylcitrate synthase: citZ.
2) 2-Methylcitrate <=> 2-Methyl-trans-aconitate. Reaction R11263. No gene is listed for this step.
3) 2-Methyl-trans-aconitate <=> (Z)-But-2-ene-1,2,3-tricarboxylate. Reaction R11264. No gene is listed for this step.
4) (Z)-But-2-ene-1,2,3-tricarboxylate <=> (2S,3R)-3-Hydroxybutane-1,2,3-tricarboxylate. (2S,3R)-3-Hydroxybutane-1,2,3-tricarboxylate <=> (Z)-But-2-ene-1,2,3-tricarboxylate + H2O (R04425, EC 4.2.1.99). Catalysed by aconitate hydratase A / 2-methylisocitrate dehydratase: acnA, GWK91_15545.
5) (2S,3R)-3-Hydroxybutane-1,2,3-tricarboxylate <=> Succinate. (2S,3R)-3-Hydroxybutane-1,2,3-tricarboxylate <=> Pyruvate + Succinate (R00409, EC 4.1.3.30). Catalysed by isocitrate/methylisocitrate lyase: aceA.
6) Succinate <=> Fumarate. Reaction R02164 (sdhA, sdhB, GWK91_08305), as in step 8 of reaction sequence 3.
7) Fumarate <=> (S)-Malate. Reaction R01082 (fumC), as in step 9 of reaction sequence 3.
8) (S)-Malate <=> Oxaloacetate. Reaction R00342 (mdh), as in step 10 of reaction sequence 3. Alternatively: Reaction R00361 (GWK91_12595), as in step 10 of reaction sequence 3.

Reaction sequence 51 (genes listed for only part of it):
1) Acetyl-CoA <=> Acetoacetyl-CoA. Reaction R00238 (GWK91_05460, GWK91_10545, GWK91_11790, GWK91_06830, GWK91_06955, GWK91_09430), as in step 28 of reaction sequence 2.
2) Acetoacetyl-CoA + Acetyl-CoA <=> (S)-3-Hydroxy-3-methylglutaryl-CoA. Reaction R01978. No gene is listed for this step.
3) (S)-3-Hydroxy-3-methylglutaryl-CoA <=> (R)-Mevalonate. Reaction R02082. No gene is listed for this step.
4) (R)-Mevalonate <=> (R)-5-Phosphomevalonate. ATP + (R)-Mevalonate <=> ADP + (R)-5-Phosphomevalonate (R02245, EC 2.7.1.36). Catalysed by mevalonate kinase: mvk (GWK91_02785).
5) (R)-5-Phosphomevalonate <=> (R)-5-Diphosphomevalonate. ATP + (R)-5-Phosphomevalonate <=> ADP + (R)-5-Diphosphomevalonate (R03245, EC 2.7.4.2). Catalysed by phosphomevalonate kinase: GWK91_02795.
6) (R)-5-Diphosphomevalonate <=> Isopentenyl diphosphate. ATP + (R)-5-Diphosphomevalonate <=> ADP + Orthophosphate + Isopentenyl diphosphate + CO2 (R01121, EC 4.1.1.33). Catalysed by diphosphomevalonate decarboxylase: mvaD (GWK91_02790).
7) Isopentenyl diphosphate <=> Dimethylallyl diphosphate. Reaction R01123 (GWK91_06390), as in step 8 of reaction sequence 13.

Reaction sequence 52 (genes listed for only part of it):
1) UDP <=> dUDP. Reaction R02018 (GWK91_07135, GWK91_15120, GWK91_06945, GWK91_15130), as in step 7 of reaction sequence 14.
2) dUDP <=> dUTP. Reaction R02331 (GWK91_06325), as in step 8 of reaction sequence 14.
3) dUTP <=> dUMP. Reaction R02100. No gene is listed for this step.
4) dUMP <=> dTMP. dUMP + 5,10-Methylenetetrahydrofolate <=> Dihydrofolate + dTMP (R02101, EC 2.1.1.45). Catalysed by thymidylate synthase: GWK91_06015.
5) dTMP <=> dTDP. ATP + dTMP <=> ADP + dTDP (R02094, EC 2.7.4.9). Catalysed by dTMP kinase: GWK91_13340.
6) dTDP <=> dTTP. ATP + dTDP <=> ADP + dTTP (R02093, EC 2.7.4.6). Catalysed by nucleoside-diphosphate kinase: GWK91_06325.

Reaction sequence 53 (genes listed for only part of it):
1) Ammonia <=> L-Glutamine. ATP + L-Glutamate + Ammonia <=> ADP + Orthophosphate + L-Glutamine (R00253, EC 6.3.1.2). Catalysed by glutamine synthetase: glnA (GWK91_04940).
2) L-Glutamine <=> Carbamoyl phosphate. 2 ATP + L-Glutamine + HCO3- + H2O <=> 2 ADP + Orthophosphate + L-Glutamate + Carbamoyl phosphate (R00575, EC 6.3.5.5). Catalysed by carbamoyl-phosphate synthase large subunit: carB (GWK91_07875); carbamoyl-phosphate synthase small subunit: GWK91_07870.
3) Carbamoyl phosphate <=> L-Citrulline. Reaction R01398 (argF), as in step 1 of reaction sequence 41.
4) L-Citrulline <=> N-(L-Arginino)succinate. Reaction R01954 (GWK91_07860), as in step 2 of reaction sequence 41.
5) N-(L-Arginino)succinate <=> L-Arginine. Reaction R01086 (argH), as in step 3 of reaction sequence 41.
6) L-Arginine <=> CO2 + Ammonia. Reaction R13308. No gene is listed for this step.

Reaction sequence 54 (genes listed for only part of it):
1) L-Glutamate <=> N-Acetyl-L-glutamate. Acetyl-CoA + L-Glutamate <=> CoA + N-Acetyl-L-glutamate (R00259, EC 2.3.1.1). Catalysed by glutamate N-acetyltransferase / amino-acid N-acetyltransferase: argJ (GWK91_10460).
2) N-Acetyl-L-glutamate <=> N-Acetyl-L-glutamate 5-phosphate. ATP + N-Acetyl-L-glutamate <=> ADP + N-Acetyl-L-glutamate 5-phosphate (R02649, EC 2.7.2.8). Catalysed by acetylglutamate kinase: argB (GWK91_10455).
3) N-Acetyl-L-glutamate 5-phosphate <=> N-Acetyl-L-glutamate 5-semialdehyde. N-Acetyl-L-glutamate 5-semialdehyde + Orthophosphate + NADP+ <=> N-Acetyl-L-glutamate 5-phosphate + NADPH + H+ (R03443, EC 1.2.1.38). Catalysed by N-acetyl-gamma-glutamyl-phosphate reductase: GWK91_10465.
4) N-Acetyl-L-glutamate 5-semialdehyde <=> N-Acetylornithine. Reaction R02283. No gene is listed for this step.
5) N-Acetylornithine <=> L-Ornithine. N-Acetylornithine + L-Glutamate <=> L-Ornithine + N-Acetyl-L-glutamate (R02282, EC 2.3.1.35). Catalysed by glutamate N-acetyltransferase / amino-acid N-acetyltransferase: argJ.

Reaction sequence 55 (genes listed for only part of it):
1) AMP <=> IMP. Reaction R00181. No gene is listed for this step.
2) IMP <=> Inosine. IMP + H2O <=> Inosine + Orthophosphate (R01126, EC 3.1.3.5). Catalysed by 5'-nucleotidase: GWK91_05415.
3) From the substrate of step 1: AMP <=> Adenosine. AMP + H2O <=> Adenosine + Orthophosphate (R00183, EC 3.1.3.5). Catalysed by 5'-nucleotidase: GWK91_05415.
4) Adenosine <=> Inosine. Adenosine + H2O <=> Inosine + Ammonia (R01560, EC 3.5.4.4). Catalysed by purine-nucleoside/S-methyl-5'-thioadenosine phosphorylase / adenosine deaminase: pgeF (GWK91_04130).
5) Inosine <=> Hypoxanthine. Inosine + Orthophosphate <=> Hypoxanthine + alpha-D-Ribose 1-phosphate (R01863, EC 2.4.2.1). Catalysed by purine-nucleoside phosphorylase: GWK91_06650; purine-nucleoside phosphorylase: deoD (GWK91_09210); purine-nucleoside/S-methyl-5'-thioadenosine phosphorylase / adenosine deaminase: pgeF.
6) Hypoxanthine <=> Xanthine. Reaction R01768 or R01769. No gene is listed for this step.
7) Xanthine <=> Urate. Reaction R02103 or R02107. No gene is listed for this step.

Reaction sequence 56:
1) Chorismate <=> Prephenate (R01715, EC 5.4.99.5). Catalysed by chorismate mutase: aroH (GWK91_06305); chorismate mutase: GWK91_08025; 3-deoxy-7-phosphoheptulonate synthase / chorismate mutase: aroF.
2) Prephenate <=> Phenylpyruvate. Prephenate <=> Phenylpyruvate + H2O + CO2 (R01373, EC 4.2.1.51). Catalysed by prephenate dehydratase: pheA (GWK91_08020).
3) Phenylpyruvate <=> L-Phenylalanine. L-Phenylalanine + 2-Oxoglutarate <=> Phenylpyruvate + L-Glutamate (R00694, EC 2.6.1.1, 2.6.1.9). Catalysed by aspartate aminotransferase: GWK91_06165; histidinol-phosphate aminotransferase: GWK91_06300, GWK91_14715.

Reaction sequence 57:
1) Chorismate <=> Prephenate. Reaction R01715 (aroH, GWK91_08025, aroF), as in step 1 of reaction sequence 56.
2) Prephenate <=> 3-(4-Hydroxyphenyl)pyruvate. Prephenate + NAD+ <=> 3-(4-Hydroxyphenyl)pyruvate + CO2 + NADH + H+ (R01728, EC 1.3.1.12). Catalysed by prephenate dehydrogenase: GWK91_06295.
3) 3-(4-Hydroxyphenyl)pyruvate <=> L-Tyrosine. L-Tyrosine + 2-Oxoglutarate <=> 3-(4-Hydroxyphenyl)pyruvate + L-Glutamate (R00734, EC 2.6.1.1, 2.6.1.9). Catalysed by aspartate aminotransferase: GWK91_06165; histidinol-phosphate aminotransferase: GWK91_06300, GWK91_14715.

Reaction sequence 58 (genes listed for only part of it):
1) Tetrahydrofolate <=> 5,10-Methylenetetrahydrofolate. 5,10-Methylenetetrahydrofolate + Glycine + H2O <=> Tetrahydrofolate + L-Serine (R00945, EC 2.1.2.1). Catalysed by glycine hydroxymethyltransferase: GWK91_11645.
2) 5,10-Methylenetetrahydrofolate <=> 5,10-Methenyltetrahydrofolate. 5,10-Methylenetetrahydrofolate + NADP+ <=> 5,10-Methenyltetrahydrofolate + NADPH (R01220, EC 1.5.1.5). Catalysed by methylenetetrahydrofolate dehydrogenase (NADP+) / methenyltetrahydrofolate cyclohydrolase: folD (GWK91_07040).
3) 5,10-Methenyltetrahydrofolate <=> 10-Formyltetrahydrofolate. 5,10-Methenyltetrahydrofolate + H2O <=> 10-Formyltetrahydrofolate + H+ (R01655, EC 3.5.4.9). Catalysed by methylenetetrahydrofolate dehydrogenase (NADP+) / methenyltetrahydrofolate cyclohydrolase: folD.
4) 10-Formyltetrahydrofolate <=> Tetrahydrofolate. Reaction R00943. No gene is listed for this step.

Reaction sequence 59 (genes listed for only part of it):
1) Sulfate <=> Adenylyl sulfate. ATP + Sulfate <=> Diphosphate + Adenylyl sulfate (R00529, EC 2.7.7.4). Catalysed by sulfate adenylyltransferase: sat (GWK91_10975).
2) Adenylyl sulfate <=> 3'-Phosphoadenylyl sulfate. ATP + Adenylyl sulfate <=> ADP + 3'-Phosphoadenylyl sulfate (R00509, EC 2.7.1.25). Catalysed by adenylylsulfate kinase: cysC (GWK91_10965).
3) 3'-Phosphoadenylyl sulfate <=> Sulfite. Thioredoxin + 3'-Phosphoadenylyl sulfate <=> Thioredoxin disulfide + Sulfite + Adenosine 3',5'-bisphosphate (R02021, EC 1.8.4.8). Catalysed by phosphoadenosine phosphosulfate reductase: GWK91_06765.
4) Sulfite <=> Hydrogen sulfide. Reaction R00858 or R00859. No gene is listed for this step.

Reaction sequence 60 (genes listed for only part of it):
1) Nitrate <=> Nitrite. Nitrite + Acceptor + H2O <=> Nitrate + Reduced acceptor (R00798, EC 1.7.99.-). Catalysed by nitrate reductase / nitrite oxidoreductase, alpha subunit: GWK91_00060, GWK91_05660, GWK91_05820; nitrate reductase / nitrite oxidoreductase, beta subunit: narH (GWK91_00065), narH (GWK91_05655), narH (GWK91_05815); nitrate reductase gamma subunit: narI (GWK91_00075), narI (GWK91_05645), narI (GWK91_05805).
2) Nitrite <=> Nitric oxide. Nitric oxide + H2O + Ferricytochrome c <=> Nitrite + Ferrocytochrome c + H+ (R00783, EC 1.7.2.1). Catalysed by nitrite reductase (NO-forming): GWK91_12030. Alternatively: Nitric oxide + H2O + Oxidized azurin <=> Nitrite + Reduced azurin + H+ (R00785, EC 1.7.2.1). Catalysed by nitrite reductase (NO-forming): GWK91_12030.
3) Nitric oxide <=> Nitrous oxide. Reaction R00294. No gene is listed for this step.
4) Nitrous oxide <=> Nitrogen. Reaction R02804. No gene is listed for this step.

Reaction sequence 61 (genes listed for only part of it):
1) Pyruvate <=> (R)-2-Methylmalate. Reaction R07399. No gene is listed for this step.
2) (R)-2-Methylmalate <=> 2-Methylmaleate. (R)-2-Methylmalate <=> 2-Methylmaleate + H2O (R03896, EC 4.2.1.35). Catalysed by 3-isopropylmalate/(R)-2-methylmalate dehydratase large subunit: leuC; 3-isopropylmalate/(R)-2-methylmalate dehydratase small subunit: leuD.
3) 2-Methylmaleate <=> D-erythro-3-Methylmalate. 2-Methylmaleate + H2O <=> D-erythro-3-Methylmalate (R03898, EC 4.2.1.35). Catalysed by 3-isopropylmalate/(R)-2-methylmalate dehydratase large subunit: leuC; 3-isopropylmalate/(R)-2-methylmalate dehydratase small subunit: leuD.
4) D-erythro-3-Methylmalate <=> 2-Oxobutanoate. 2-Oxobutanoate + CO2 + NADH + H+ <=> D-erythro-3-Methylmalate + NAD+ (R00994, EC 1.1.1.85). Catalysed by 3-isopropylmalate dehydrogenase: leuB.

Reaction sequence 62 (genes listed for only part of it):
1) GMP <=> Guanosine. GMP + H2O <=> Guanosine + Orthophosphate (R01227, EC 3.1.3.5). Catalysed by 5'-nucleotidase: GWK91_05415.
2) Guanosine <=> Guanine. Guanosine + Orthophosphate <=> Guanine + alpha-D-Ribose 1-phosphate (R02147, EC 2.4.2.1). Catalysed by purine-nucleoside phosphorylase: GWK91_06650; purine-nucleoside phosphorylase: deoD; purine-nucleoside/S-methyl-5'-thioadenosine phosphorylase / adenosine deaminase: pgeF.
3) Guanine <=> Xanthine. Guanine + H2O <=> Xanthine + Ammonia (R01676, EC 3.5.4.3). Catalysed by guanine deaminase: GWK91_09740.
4) Xanthine <=> Urate. Reaction R02103 or R02107. No gene is listed for this step.

Reaction sequence 63:
1) D-Glucose 1-phosphate <=> UDP-glucose. Reaction R00289 (galU), as in step 3 of reaction sequence 38.
2) UDP-glucose <=> UDP-6-sulfoquinovose. UDP-glucose + Sulfite <=> UDP-6-sulfoquinovose + H2O (R05775, EC 3.13.1.1). Catalysed by UDP-sulfoquinovose synthase: GWK91_00410.
3) UDP-6-sulfoquinovose + 1,2-Diacyl-sn-glycerol <=> Sulfoquinovosyldiacylglycerol. UDP-6-sulfoquinovose + 1,2-Diacyl-sn-glycerol <=> Sulfoquinovosyldiacylglycerol + UDP (R06867). Catalysed by sulfoquinovosyltransferase: GWK91_00415.

Reaction sequence 64 (genes listed for only part of it):
1) L-Arginine <=> Agmatine. Reaction R00566. No gene is listed for this step.
2) Agmatine <=> Putrescine. Reaction R01157. No gene is listed for this step.
3) New starting compound: S-Adenosyl-L-methionine <=> S-Adenosylmethioninamine. S-Adenosyl-L-methionine + H+ <=> S-Adenosylmethioninamine + CO2 (R00178, EC 4.1.1.50). Catalysed by S-adenosylmethionine decarboxylase: GWK91_08475.
4) S-Adenosylmethioninamine + Putrescine <=> Spermidine. S-Adenosylmethioninamine + Putrescine <=> 5'-Methylthioadenosine + Spermidine (R01920, EC 2.5.1.16). Catalysed by spermidine synthase: GWK91_08635.

Reaction sequence 65 (genes listed for only part of it):
1) D-Fructose 6-phosphate <=> D-Mannose 6-phosphate. D-Mannose 6-phosphate <=> D-Fructose 6-phosphate (R00772, EC 5.3.1.8). Catalysed by mannose-6-phosphate isomerase: manA (GWK91_02440).
2) D-Mannose 6-phosphate <=> D-Mannose 1-phosphate. Reaction R01818. No gene is listed for this step.
3) D-Mannose 1-phosphate <=> GDP-mannose. GTP + D-Mannose 1-phosphate <=> Diphosphate + GDP-mannose (R00885, EC 2.7.7.13). Catalysed by mannose-1-phosphate guanylyltransferase: GWK91_11220.

Further reactions:
- Propenoyl-CoA <=> Propanoyl-CoA. Propanoyl-CoA + NADP+ <=> Propenoyl-CoA + NADPH + H+ (R00919, EC 1.3.1.-). Catalysed by acrylyl-CoA reductase (NADPH): GWK91_02845.
- Propanoyl-CoA <=> (S)-Methylmalonyl-CoA. ATP + Propanoyl-CoA + HCO3- <=> ADP + Orthophosphate + (S)-Methylmalonyl-CoA (R01859, EC 6.4.1.3). Catalysed by propionyl-CoA carboxylase beta subunit: GWK91_06800.
- (R)-Methylmalonyl-CoA <=> Succinyl-CoA (R00833, EC 5.4.99.2). Catalysed by methylmalonyl-CoA mutase, N-terminal domain: GWK91_06810; methylmalonyl-CoA mutase, C-terminal domain: mce (GWK91_06805).
- Catechol <=> 2-Hydroxymuconate semialdehyde. Catechol + Oxygen <=> 2-Hydroxymuconate semialdehyde (R00816, EC 1.13.11.2). Catalysed by catechol 2,3-dioxygenase: GWK91_14260.
- 4-Methylcatechol <=> 2-Hydroxy-5-methyl-cis,cis-muconic semialdehyde. 4-Methylcatechol + Oxygen <=> 2-Hydroxy-5-methyl-cis,cis-muconic semialdehyde (R05295, EC 1.13.11.2). Catalysed by catechol 2,3-dioxygenase: GWK91_14260.
- 3-Oxo-OPC8-CoA <=> OPC6-CoA. OPC6-CoA + Acetyl-CoA <=> CoA + 3-Oxo-OPC8-CoA (R07891, EC 2.3.1.16). Catalysed by acetyl-CoA acyltransferase: GWK91_06830, GWK91_06955, GWK91_09430.
- 3-Oxo-OPC6-CoA <=> OPC4-CoA. OPC4-CoA + Acetyl-CoA <=> CoA + 3-Oxo-OPC6-CoA (R07895, EC 2.3.1.16). Catalysed by acetyl-CoA acyltransferase: GWK91_06830, GWK91_06955, GWK91_09430.
- 3-Oxo-OPC4-CoA <=> (+)-7-Isojasmonic acid CoA. (+)-7-Isojasmonic acid CoA + Acetyl-CoA <=> CoA + 3-Oxo-OPC4-CoA (R07899, EC 2.3.1.16). Catalysed by acetyl-CoA acyltransferase: GWK91_06830, GWK91_06955, GWK91_09430.
- Pyruvate <=> Oxaloacetate. ATP + Pyruvate + HCO3- <=> ADP + Orthophosphate + Oxaloacetate (R00344, EC 6.4.1.1). Catalysed by pyruvate carboxylase: pyc (GWK91_03860).
- (R)-3-Hydroxybutanoyl-CoA <=> Crotonoyl-CoA. (R)-3-Hydroxybutanoyl-CoA <=> Crotonoyl-CoA + H2O (R03027, EC 4.2.1.55). Catalysed by 3-hydroxybutyryl-CoA dehydratase: GWK91_08525.
- 2-Oxoglutarate <=> L-Glutamate. L-Glutamate + NADP+ + H2O <=> 2-Oxoglutarate + Ammonia + NADPH + H+ (R00248, EC 1.4.1.13, 1.4.1.3, 1.4.1.4). Catalysed by glutamate dehydrogenase (NAD(P)+): GWK91_10405; glutamate dehydrogenase (NADP+): GWK91_01770; glutamate synthase (NADPH) large chain: gltB (GWK91_09755); glutamate synthase (NADPH) small chain: GWK91_09750.
- D-Erythrose 4-phosphate + Glycerone phosphate <=> Sedoheptulose 1,7-bisphosphate. Sedoheptulose 1,7-bisphosphate <=> Glycerone phosphate + D-Erythrose 4-phosphate (R01829, EC 4.1.2.13). Catalysed by fructose-bisphosphate aldolase, class I: GWK91_16450; fructose-bisphosphate aldolase, class II: fba.
- 5'-Methylthioadenosine <=> 5-Methylthio-D-ribose. 5'-Methylthioadenosine + H2O <=> Adenine + 5-Methylthio-D-ribose (R01401, EC 3.2.2.9). Catalysed by adenosylhomocysteine nucleosidase: mtnN.
- 5'-Methylthioadenosine <=> S-Methyl-5-thio-D-ribose 1-phosphate. 5'-Methylthioadenosine + Orthophosphate <=> Adenine + S-Methyl-5-thio-D-ribose 1-phosphate (R01402, EC 2.4.2.28). Catalysed by purine-nucleoside/S-methyl-5'-thioadenosine phosphorylase / adenosine deaminase: pgeF.
- 1-(5'-Phosphoribosyl)-5-amino-4-(N-succinocarboxamide)-imidazole <=> 1-(5'-Phosphoribosyl)-5-amino-4-imidazolecarboxamide. 1-(5'-Phosphoribosyl)-5-amino-4-(N-succinocarboxamide)-imidazole <=> Fumarate + 1-(5'-Phosphoribosyl)-5-amino-4-imidazolecarboxamide (R04559, EC 4.3.2.2). Catalysed by adenylosuccinate lyase: purB.
- 1-(5'-Phosphoribosyl)-5-amino-4-imidazolecarboxamide <=> 1-(5'-Phosphoribosyl)-5-formamido-4-imidazolecarboxamide. 10-Formyltetrahydrofolate + 1-(5'-Phosphoribosyl)-5-amino-4-imidazolecarboxamide <=> Tetrahydrofolate + 1-(5'-Phosphoribosyl)-5-formamido-4-imidazolecarboxamide (R04560, EC 2.1.2.3). Catalysed by phosphoribosylaminoimidazolecarboxamide formyltransferase / IMP cyclohydrolase: purH (GWK91_13990).
- 1-(5'-Phosphoribosyl)-5-formamido-4-imidazolecarboxamide <=> IMP. IMP + H2O <=> 1-(5'-Phosphoribosyl)-5-formamido-4-imidazolecarboxamide (R01127, EC 3.5.4.10). Catalysed by phosphoribosylaminoimidazolecarboxamide formyltransferase / IMP cyclohydrolase: purH.
- 5-Oxopentanoate <=> Glutarate. 5-Oxopentanoate + NAD+ + H2O <=> Glutarate + NADH + H+ (R02401, EC 1.2.1.20). Catalysed by succinate-semialdehyde dehydrogenase / glutarate-semialdehyde dehydrogenase: GWK91_11905.
- (S)-2-Hydroxyglutarate <=> 2-Oxoglutarate. (S)-2-Hydroxyglutarate + Quinone <=> 2-Oxoglutarate + Hydroquinone (R12217, EC 1.1.5.13). Catalysed by (S)-2-hydroxyglutarate dehydrogenase: lhgO (GWK91_10410).
- Hydroxypyruvate <=> D-Glycerate. D-Glycerate + NAD+ <=> Hydroxypyruvate + NADH + H+ (R01388, EC 1.1.1.26). Catalysed by glyoxylate reductase: GWK91_09280.
- D-Glycerate <=> 2-Phospho-D-glycerate. D-Glycerate + ATP <=> 2-Phospho-D-glycerate + ADP (R08572, EC 2.7.1.165). Catalysed by glycerate 2-kinase: GWK91_14265.
- 2-Phosphoglycolate <=> Glycolate. 2-Phosphoglycolate + H2O <=> Glycolate + Orthophosphate (R01334, EC 3.1.3.18). Catalysed by phosphoglycolate phosphatase: GWK91_12885.
- Glycolate + Oxygen <=> Glyoxylate + Hydrogen peroxide (R00475, EC 1.1.3.15). Catalysed by glycolate dehydrogenase FAD-linked subunit: glcD (GWK91_02115), GWK91_10445; glycolate dehydrogenase iron-sulfur subunit: GWK91_02110, GWK91_10440.
- Uridine <=> alpha-D-Ribose 1-phosphate. Uridine + Orthophosphate <=> Uracil + alpha-D-Ribose 1-phosphate (R01876, EC 2.4.2.2). Catalysed by pyrimidine-nucleoside phosphorylase: GWK91_06645.
- 2-Methoxy-6-all-trans-polyprenyl-1,4-benzoquinol <=> 5-Methoxy-2-methyl-3-(all-trans-polyprenyl)benzene-1,4-diol. S-Adenosyl-L-methionine + 2-Methoxy-6-all-trans-polyprenyl-1,4-benzoquinol <=> S-Adenosyl-L-homocysteine + 5-Methoxy-2-methyl-3-(all-trans-polyprenyl)benzene-1,4-diol (R09737, EC 2.1.1.201). Catalysed by demethylmenaquinone methyltransferase / 2-methoxy-6-polyprenyl-1,4-benzoquinol methylase: GWK91_06335.
- UDP-glucose <=> UDP-glucuronate. UDP-glucose + H2O + 2 NAD+ <=> UDP-glucuronate + 2 NADH + 2 H+ (R00286, EC 1.1.1.22). Catalysed by UDPglucose 6-dehydrogenase: GWK91_11255, GWK91_11415.
- Cob(II)yrinate a,c diamide <=> Adenosyl cobyrinate a,c diamide. 2 ATP + 2 Cob(II)yrinate a,c diamide + [Reduced NADPH---hemoprotein reductase] <=> 2 Triphosphate + 2 Adenosyl cobyrinate a,c diamide + [Oxidized NADPH---hemoprotein reductase] (R12184, EC 2.5.1.17). Catalysed by cob(I)alamin adenosyltransferase: GWK91_16090.
- 2-(1,2-Epoxy-1,2-dihydrophenyl)acetyl-CoA <=> 2-Oxepin-2(3H)-ylideneacetyl-CoA (R09837, EC 5.3.3.18). Catalysed by 2-(1,2-epoxy-1,2-dihydrophenyl)acetyl-CoA isomerase: GWK91_05445.
- 3-Oxo-5,6-dehydrosuberyl-CoA <=> 5-Carboxy-2-pentenoyl-CoA. 3-Oxo-5,6-dehydrosuberyl-CoA + CoA <=> 5-Carboxy-2-pentenoyl-CoA + Acetyl-CoA (R09839, EC 2.3.1.223). Catalysed by 2-(1,2-epoxy-1,2-dihydrophenyl)acetyl-CoA isomerase: GWK91_05445.
- (3S)-3-Hydroxyadipyl-CoA <=> 3-Oxoadipyl-CoA. (3S)-3-Hydroxyadipyl-CoA + NAD+ <=> 3-Oxoadipyl-CoA + NADH + H+ (R06941, EC 1.1.1.157). Catalysed by 3-hydroxybutyryl-CoA dehydrogenase: GWK91_01780, GWK91_10560, GWK91_11785.
- 3-Oxoadipyl-CoA <=> Succinyl-CoA. Succinyl-CoA + Acetyl-CoA <=> CoA + 3-Oxoadipyl-CoA (R00829, EC 2.3.1.16). Catalysed by acetyl-CoA acyltransferase: GWK91_06830, GWK91_06955, GWK91_09430.
- Nicotinate D-ribonucleotide <=> Deamino-NAD+. ATP + Nicotinate D-ribonucleotide <=> Diphosphate + Deamino-NAD+ (R03005, EC 2.7.7.18). Catalysed by nicotinate-nucleotide adenylyltransferase: GWK91_07675.
- Oxaloacetate <=> L-Aspartate. L-Aspartate + 2-Oxoglutarate <=> Oxaloacetate + L-Glutamate (R00355, EC 2.6.1.1). Catalysed by aspartate aminotransferase: GWK91_06165.
- Anthraniloyl-CoA <=> 2-Methylquinolin-4-ol. Anthraniloyl-CoA + 2 Malonyl-CoA <=> 2-Methylquinolin-4-ol + 3 CO2 + 3 CoA (R12049, EC 2.3.1.-). Catalysed by acyl carrier protein: acpP (GWK91_04320).
- Indoleglycerol phosphate <=> Indole. Indoleglycerol phosphate <=> Indole + D-Glyceraldehyde 3-phosphate (R02340, EC 4.2.1.20). Catalysed by tryptophan synthase alpha chain: GWK91_16045; tryptophan synthase beta chain: trpB.
- 7-Cyano-7-carbaguanine <=> 7-Aminomethyl-7-carbaguanine. 7-Aminomethyl-7-carbaguanine + 2 NADP+ <=> 7-Cyano-7-carbaguanine + 2 NADPH + 2 H+ (R07605, EC 1.7.1.13). Catalysed by 7-cyano-7-deazaguanine reductase: queF (GWK91_15525).
- 2,3,4,5-Tetrahydrodipicolinate <=> LL-2,6-Diaminoheptanedioate. LL-2,6-Diaminoheptanedioate + 2-Oxoglutarate <=> 2,3,4,5-Tetrahydrodipicolinate + L-Glutamate + H2O (R07613, EC 2.6.1.83). Catalysed by LL-diaminopimelate aminotransferase: GWK91_02290, GWK91_11945.
- Acetate <=> Acetyl-CoA. ATP + Acetate + CoA <=> AMP + Diphosphate + Acetyl-CoA (R00235, EC 6.2.1.1). Catalysed by acetyl-CoA synthetase: GWK91_05145, acsA (GWK91_13260), GWK91_15850.
- Thiamin monophosphate <=> Thiamine. Thiamin monophosphate + H2O <=> Thiamine + Orthophosphate (R02135, EC 3.1.3.1, 3.1.3.100). Catalysed by alkaline phosphatase: GWK91_16360; ribosome biogenesis GTPase / thiamine phosphate phosphatase: rsgA (GWK91_04250).
- Thiamine <=> Thiamin diphosphate. ATP + Thiamine <=> AMP + Thiamin diphosphate (R00619, EC 2.7.6.2). Catalysed by thiamine pyrophosphokinase: GWK91_04260.
- UDP-N-acetyl-alpha-D-glucosamine <=> UDP-2-acetamido-4-dehydro-2,6-dideoxyglucose. UDP-N-acetyl-alpha-D-glucosamine <=> UDP-2-acetamido-4-dehydro-2,6-dideoxyglucose + H2O (R10266, EC 4.2.1.135). Catalysed by UDP-N-acetylglucosamine 4,6-dehydratase: GWK91_11175.
- 2-trans,6-trans-Farnesal <=> Farnesoic acid. 2-trans,6-trans-Farnesal + NAD+ + H2O <=> Farnesoic acid + NADH + H+ (R08146, EC 1.2.1.3). Catalysed by aldehyde dehydrogenase (NAD+): GWK91_06750, GWK91_09720, GWK91_10855.
- L-Threonine <=> 2-Oxobutanoate. L-Threonine <=> 2-Oxobutanoate + Ammonia (R00996, EC 4.3.1.19). Catalysed by threonine dehydratase: GWK91_12215, ilvA (GWK91_14640), GWK91_16425.
- (2R)-O-Phospho-3-sulfolactate <=> (2R)-3-Sulfolactate. (2R)-O-Phospho-3-sulfolactate + H2O <=> (2R)-3-Sulfolactate + Orthophosphate (R05789, EC 3.1.3.71). Catalysed by 2-phosphosulfolactate phosphatase: GWK91_05450.
- (2R)-3-Sulfolactate <=> 3-Sulfopyruvate. (2R)-3-Sulfolactate + NAD+ <=> 3-Sulfopyruvate + NADH + H+ (R07136, EC 1.1.1.37). Catalysed by malate dehydrogenase: mdh.

The pathway described above: Metabolic pathways - Virgibacillus sp. MSP4-1
KEGG pathway vim01100
